Pathway: Glutathione metabolism - Pseudomonas sp. UW4
KEGG pathway ppuu00480
Organism: Pseudomonas sp. UW4 (Prokaryotes > Bacteria > other Gammaproteobacteria > Pseudomonas)
Genes are placed on KEGG's reference pathway by orthology. The organism may not use every step.
Class: Metabolism > Metabolism of other amino acids

[Glutathione biosynthesis, glutamate => glutathione (module M00118, complete in this genome)]
1. L-Glutamate => gamma-L-Glutamyl-L-cysteine. ATP + L-Glutamate + L-Cysteine <=> ADP + Orthophosphate + gamma-L-Glutamyl-L-cysteine (R00894, EC 6.3.2.2). Catalysed by glutamate---cysteine ligase: gshA (PputUW4_00201).
2. gamma-L-Glutamyl-L-cysteine => Glutathione. ATP + gamma-L-Glutamyl-L-cysteine + Glycine <=> ADP + Orthophosphate + Glutathione (R00497, EC 6.3.2.3). Catalysed by glutathione synthase: gshB (PputUW4_05106).

[Further reactions]
5-Oxoproline => L-Glutamate. ATP + 5-Oxoproline + 2 H2O <=> ADP + Orthophosphate + L-Glutamate (R00251, EC 3.5.2.9). Catalysed by 5-oxoprolinase (ATP-hydrolysing) subunit A: PputUW4_04009; 5-oxoprolinase (ATP-hydrolysing) subunit B: PputUW4_04008; 5-oxoprolinase (ATP-hydrolysing) subunit C: PputUW4_04007.
NADPH + Glutathione disulfide => NADP+ + Glutathione. 2 Glutathione + NADP+ <=> Glutathione disulfide + NADPH + H+ (R00115, EC 1.8.1.7). Catalysed by glutathione reductase (NADPH): gor (PputUW4_02413).
Glutathione => Glutathione disulfide. Hydrogen peroxide + 2 Glutathione <=> Glutathione disulfide + 2 H2O (R00274, EC 1.11.1.9). Catalysed by glutathione peroxidase: PputUW4_03762, PputUW4_00801, PputUW4_01443.
Glutathione => Cys-Gly + L-Glutamate. Glutathione + H2O <=> Cys-Gly + L-Glutamate (R00494, EC 3.4.19.13). Catalysed by gamma-glutamyltranspeptidase / glutathione hydrolase: ggt2 (PputUW4_04590), ggt1 (PputUW4_01850).
Cys-Gly => Glycine + L-Cysteine. Cys-Gly + H2O <=> L-Cysteine + Glycine (R00899, EC 3.4.11.1, 3.4.11.2). Catalysed by leucyl aminopeptidase: PputUW4_00953; aminopeptidase N: pepN (PputUW4_02866).
Glutathione + L-Amino acid => (5-L-Glutamyl)-L-amino acid + Cys-Gly. Glutathione + L-Amino acid <=> Cys-Gly + (5-L-Glutamyl)-L-amino acid (R01262, EC 2.3.2.2). Catalysed by gamma-glutamyltranspeptidase / glutathione hydrolase: ggt2, ggt1.
RX + Glutathione => R-S-Glutathione. RX + Glutathione <=> Halide + R-S-Glutathione (R03522, EC 2.5.1.18). Catalysed by glutathione S-transferase: gstA (PputUW4_05417), PputUW4_05278, PputUW4_04228, PputUW4_03021, PputUW4_04314, PputUW4_00864, PputUW4_04058, PputUW4_02852.
R-S-Glutathione => R-S-Cysteinylglycine + L-Glutamate. R-S-Glutathione + H2O <=> R-S-Cysteinylglycine + L-Glutamate (R03916, EC 2.3.2.2). Catalysed by gamma-glutamyltranspeptidase / glutathione hydrolase: ggt2, ggt1.
R-S-Cysteinylglycine => S-Substituted L-cysteine + Glycine. R-S-Cysteinylglycine + H2O <=> S-Substituted L-cysteine + Glycine (R04951, EC 3.4.11.1, 3.4.11.2). Catalysed by leucyl aminopeptidase: PputUW4_00953; aminopeptidase N: pepN.
Glutathione <=> Cys-Gly + 5-Oxoproline (R11861, EC 4.3.2.7). Catalysed by glutathione-specific gamma-glutamylcyclotransferase: chaC (PputUW4_05246).
NADP+ => NADPH. Isocitrate + NADP+ <=> 2-Oxoglutarate + CO2 + NADPH + H+ (R00267, EC 1.1.1.42). Catalysed by isocitrate dehydrogenase: icd1 (PputUW4_01821), icd2 (PputUW4_01822).
NADP+ => NADPH. 6-Phospho-D-gluconate + NADP+ <=> D-Ribulose 5-phosphate + CO2 + NADPH + H+ (R01528, EC 1.1.1.44). Catalysed by 6-phosphogluconate dehydrogenase: gnd (PputUW4_02478).
NADP+ => NADPH. 6-Phospho-D-gluconate + NADP+ <=> 6-Phospho-2-dehydro-D-gluconate + NADPH + H+ (R02034, EC 1.1.1.43). Catalysed by phosphogluconate 2-dehydrogenase: PputUW4_02430.
NADP+ => NADPH. beta-D-Glucose 6-phosphate + NADP+ <=> D-Glucono-1,5-lactone 6-phosphate + NADPH + H+ (R02736, EC 1.1.1.363, 1.1.1.49). Catalysed by glucose-6-phosphate 1-dehydrogenase: zwf1 (PputUW4_02479), zwf2 (PputUW4_04250).
L-Ornithine => Putrescine. L-Ornithine <=> Putrescine + CO2 (R00670, EC 4.1.1.17). Catalysed by ornithine decarboxylase: PputUW4_00729, PputUW4_03070.
Putrescine => Spermidine. S-Adenosylmethioninamine + Putrescine <=> 5'-Methylthioadenosine + Spermidine (R01920, EC 2.5.1.16). Catalysed by spermidine synthase: speE (PputUW4_03691), PputUW4_02826.
Cadaverine => Aminopropylcadaverine. S-Adenosylmethioninamine + Cadaverine <=> 5'-Methylthioadenosine + Aminopropylcadaverine (R08359, EC 2.5.1.16). Catalysed by spermidine synthase: speE, PputUW4_02826.

[Modules complete in this genome]
Glutathione biosynthesis, glutamate => glutathione (M00118)
